cobraModels (diCenzo-GC/S_meliloti_pSymA_swapping): Arginine and proline metabolism
Organism: an organism or community that the file does not name
31 reactions and 36 genes.
The model file names no subsystems; reactions are grouped by the subsystem or pathway that their identifiers have in BiGG, VMH, KEGG or MetaCyc, so a group may be only a fragment of its pathway.

1. L-Arginine amidinohydrolase (rxn00394_c0), EC 3.5.3.1
   H2O + L-Arginine → Urea + Ornithine  (cytosol)
   Genes: (smc03091 or Annotated_BL225C.CDS.12134) or ((smc03091))

2. N2-Acetyl-L-ornithine amidohydrolase (rxn00469_c0), EC 3.5.1.14, 3.5.1.16
   H2O + N-Acetylornithine ⇌ Acetate + Ornithine  (cytosol)
   Genes: Annotated_BL225C.CDS.10615

3. L-Ornithine carboxy-lyase (rxn00470_c0), EC 4.1.1.17
   H+ + Ornithine → Putrescine + CO2  (cytosol)
   Genes: (Annotated_BL225C.CDS.11340 or Annotated_BL225C.CDS.11341 or smc02983) or ((smc02983))

4. glutamate putrescine ligase (rxn05123), EC 6.3.1.11
   Putrescine + ATP + L-Glutamate ⇌ H+ + Phosphate + ADP + gamma-L-Glutamylputrescine  (cytosol)
   Genes: smc01973 or smc01973

5. gamma-glutamylputrescine oxidoreductase (rxn05124), EC 1.4.3.-, 1.4.3.M3
   H2O + O2 + gamma-L-Glutamylputrescine ⇌ H2O2 + NH3 + gamma-glutamyl-gamma-butyraldehyde  (cytosol)
   Genes: smc01972 or smc01972

6. gamma-glutamyl-gamma-aminobutyraldehyde dehydrogenase (rxn05126), EC 1.2.1.-
   NAD + H2O + gamma-glutamyl-gamma-butyraldehyde ⇌ NADH + 2 H+ + gamma-Glutamyl-GABA  (cytosol)
   Genes: smc01971 or smc01971

7. L-Ornithine ammonia-lyase(cyclizing) (rxn00471_c0), EC 4.3.1.12
   Ornithine → H+ + NH3 + L-Proline  (cytosol)
   Genes: Annotated_BL225C.CDS.13611

8. L-Proline:NAD+ 5-oxidoreductase (rxn00929_c0), EC 1.5.1.2
   NAD + L-Proline ⇌ NADH + H+ + 1-Pyrroline-5-carboxylate  (cytosol)
   Genes: (Annotated_BL225C.CDS.13370 or smc02677) or ((smc02677))

9. L-Proline:NADP+ 5-oxidoreductase (rxn00931_c0), EC 1.5.1.2
   NADP + L-Proline ⇌ NADPH + H+ + 1-Pyrroline-5-carboxylate  (cytosol)
   Genes: (Annotated_BL225C.CDS.13370 or smc02677) or ((smc02677))

10. Proline dehydrogenase (rxn09188_c0), EC 1.5.99.8
   FAD + L-Proline ⇌ FADH2 + 1-Pyrroline-5-carboxylate  (cytosol)
   Genes: smc02181 or (smc02181)

11. L-proline:NADP+ 2-oxidoreductase (rxn00930), EC 1.5.1.1, 1.5.1.21
   NADP + L-Proline ⇌ NADPH + H+ + 1-Pyrroline-2-carboxylate  (cytosol)
   Genes: Annotated_BL225C.CDS.13120

12. D-Proline:oxygen oxidoreductase (deaminating) (rxn02071), EC 1.4.3.3
   O2 + D-Proline ⇌ H2O2 + 1-Pyrroline-2-carboxylate  (cytosol)
   Genes: Annotated_BL225C.CDS.13114

13. Carbamoyl-phosphate:L-ornithine carbamoyltransferase (rxn01019_c0), EC 2.1.3.3
   Carbamoylphosphate + Ornithine → 2 H+ + Phosphate + Citrulline  (cytosol)
   Genes: (Annotated_BL225C.CDS.11349 or smc02137) or ((smc02137))

14. N2-Acetyl-L-ornithine:L-glutamate N-acetyltransferase (rxn01636_c0), EC 2.3.1.35
   L-Glutamate + N-Acetylornithine ⇌ N-Acetyl-L-glutamate + Ornithine  (cytosol)
   Genes: smc02450 or (smc02450)

15. ATP:N-acetyl-L-glutamate 5-phosphotransferase (rxn01917_c0), EC 2.7.2.8
   H+ + ATP + N-Acetyl-L-glutamate ⇌ ADP + n-acetylglutamyl-phosphate  (cytosol)
   Genes: smc01726 or (smc01726)

16. N-Acetyl-L-glutamate-5-semialdehyde:NADP+ 5-oxidoreductase (rxn02465_c0), EC 1.2.1.38
   NADPH + n-acetylglutamyl-phosphate → NADP + Phosphate + 2-Acetamido-5-oxopentanoate  (cytosol)
   Genes: smc01801 or (smc01801)

17. N2-Acetyl-L-ornithine:2-oxoglutarate aminotransferase (rxn01637_c0), EC 2.6.1.11
   2-Oxoglutarate + N-Acetylornithine ⇌ L-Glutamate + 2-Acetamido-5-oxopentanoate  (cytosol)
   Genes: (smc02138 or smc02413) or ((smc02138 or smc02413))

18. ATP:L-glutamate 5-phosphotransferase (rxn00179_c0), EC 2.7.2.11
   H+ + ATP + L-Glutamate ⇌ ADP + L-Glutamyl 5-phosphate  (cytosol)
   Genes: (smc03252 or smc03776) or ((smc03776))

19. L-Glutamate-5-semialdehyde:NADP+ 5-oxidoreductase (phosphorylationg) (rxn02373_c0), EC 1.2.1.41
   NADPH + L-Glutamyl 5-phosphate → NADP + Phosphate + L-Glutamate5-semialdehyde  (cytosol)
   Genes: smc03777 or (smc03777)

20. L-Glutamate 5-semialdehyde:NAD+ oxidoreductase (rxn00183_c0), EC 1.2.1.88, 1.5.1.12
   NAD + H2O + L-Glutamate5-semialdehyde → NADH + 2 H+ + L-Glutamate  (cytosol)
   Genes: smc02181 or (smc02181)

21. Acetyl-CoA:L-glutamate N-acetyltransferase (rxn00192_c0), EC 2.3.1.1
   L-Glutamate + Acetyl-CoA → CoA + H+ + N-Acetyl-L-glutamate  (cytosol)
   Genes: smc02450 or (smc02450)

22. L-glutamate 5-semialdehyde dehydratase (spontaneous) (rxn02374_c0)
   L-Glutamate5-semialdehyde → H2O + H+ + 1-Pyrroline-5-carboxylate  (cytosol)
   Genes: none (spontaneous)

23. L-Arginine iminohydrolase (rxn00395_c0), EC 3.5.3.6
   H2O + L-Arginine → NH3 + Citrulline  (cytosol)
   Genes: Annotated_BL225C.CDS.11348 or Annotated_BL225C.CDS.12108

24. L-Arginine carboxy-lyase (rxn00405_c0), EC 4.1.1.19
   H+ + L-Arginine → CO2 + Agmatine  (cytosol)
   Genes: (Annotated_BL225C.CDS.11341 or smc02983) or (smc02983)

25. Agmatine amidinohydrolase (rxn00858_c0), EC 3.5.3.11
   H2O + Agmatine → Putrescine + Urea  (cytosol)
   Genes: (smc01967 or smc01802) or ((smc01967 or smc01802))

26. 4-Aminobutyraldehyde:NAD+ oxidoreductase (rxn01459_c0), EC 1.2.1.3
   NADP + H2O + 4-Aminobutanal → NADPH + 2 H+ + GABA  (cytosol)
   Genes: (Annotated_BL225C.CDS.11514 or Annotated_BL225C.CDS.11056) or ((Annotated_BL225C.CDS.4108 or Annotated_BL225C.CDS.4109))

27. 4-aminobutanal:NAD+ 1-oxidoreductase (rxn01851_c0), EC 1.2.1.-, 1.2.1.19, 1.2.1.3
   NAD + H2O + 4-Aminobutanal → NADH + 2 H+ + GABA  (cytosol)
   Genes: (smc01656 or (Annotated_BL225C.CDS.11514 or Annotated_BL225C.CDS.11056)) or ((smc01656) or ((Annotated_BL225C.CDS.4108 or Annotated_BL225C.CDS.4109)))

28. trans-4-Hydroxy-L-proline:NAD+ oxidoreductase (rxn02359_c0), EC 1.5.-.-
   FAD + trans-4-Hydroxy-L-proline ⇌ FADH2 + 3-Hydroxy-L-1-pyrroline-5-carboxylate  (cytosol)
   Genes: smc02181 or (smc02181)

29. trans-4-Hydroxy-L-proline 2-epimerase (rxn02360_c0), EC 5.1.1.8
   trans-4-Hydroxy-L-proline ⇌ cis-4-Hydroxy-D-proline  (cytosol)
   Genes: Annotated_BL225C.CDS.13113

30. cis-4-Hydroxy-D-proline:oxygen oxidoreductase (deaminating) (rxn02946), EC 1.4.3.3
   O2 + cis-4-Hydroxy-D-proline ⇌ H2O2 + 1-Pyrroline-4-hydroxy-2-carboxylate  (cytosol)
   Genes: Annotated_BL225C.CDS.13114

31. 1-Pyrroline-4-hydroxy-2-carboxylate aminohydrolase (decyclizing) (rxn01635_c0), EC 3.5.4.22
   H2O + H+ + 1-Pyrroline-4-hydroxy-2-carboxylate → NH3 + 2,5-Dioxopentanoate  (cytosol)
   Genes: Annotated_BL225C.CDS.13122

Genes: smc03252, smc03776, smc02181, smc02450, smc03091, Annotated_BL225C.CDS.12134, Annotated_BL225C.CDS.11348, Annotated_BL225C.CDS.12108, Annotated_BL225C.CDS.11341, smc02983, Annotated_BL225C.CDS.10615, Annotated_BL225C.CDS.11340, Annotated_BL225C.CDS.13611, smc01967, smc01802, Annotated_BL225C.CDS.13370, smc02677, Annotated_BL225C.CDS.13120, Annotated_BL225C.CDS.11349, smc02137, Annotated_BL225C.CDS.11514, Annotated_BL225C.CDS.11056, Annotated_BL225C.CDS.4108, Annotated_BL225C.CDS.4109, Annotated_BL225C.CDS.13122, smc02138, smc02413, smc01656, smc01726, Annotated_BL225C.CDS.13114, Annotated_BL225C.CDS.13113, smc03777, smc01801, smc01973, smc01972, smc01971